Reactions with no subsystem in Nitrobacter winogradskyi (part 3 of 3)
Subsystem of Nitrobacter_winogradskyi_Nb-255_SEED_model (yw595/SEED), a genome-scale metabolic model of Nitrobacter winogradskyi. It holds 444 reactions and 182 genes.

- L-Serine + CDP-1,2-dioctadecanoylglycerol -> CMP + H+ + phosphatidylserine dioctadecanoyl in the cytosol. Phosphatidylserine syntase (n-C18:0) (EC 2.7.8.8), encoded by peg.1997.
- 2 H+ + phosphatidylserine dioctadecanoyl <-> CO2 + phosphatidylethanolamine dioctadecanoyl in the cytosol. Phosphatidylserine decarboxylase (n-C18:0) (EC 4.1.1.65), encoded by peg.1996.
- 0.5 O2 [cytosol] + 2.5 H+ [cytosol] + Ubiquinol-8 [cytosol] -> H2O [cytosol] + 2.5 H+ [extracellular] + Ubiquinone-8 [cytosol]. cytochrome oxidase bo3 (ubiquinol-8: 2.5 protons), encoded by (peg.1004 and peg.1005) or (peg.2559 and peg.2579) or (peg.2877).
- CTP + 1,2-ditetradecanoyl-sn-glycerol 3-phosphate <-> PPi + CDP-1,2-ditetradecanoylglycerol in the cytosol. CDP-diacylglycerol synthetase (n-C14:0) (EC 2.7.7.41), encoded by peg.2045.
- L-Serine + CDP-1,2-ditetradecanoylglycerol -> CMP + H+ + phosphatidylserine ditetradecanoyl in the cytosol. Phosphatidylserine syntase (n-C14:0) (EC 2.7.8.8), encoded by peg.1997.
- 2 H+ + phosphatidylserine ditetradecanoyl <-> CO2 + phosphatidylethanolamine ditetradecanoyl in the cytosol. Phosphatidylserine decarboxylase (n-C14:0) (EC 4.1.1.65), encoded by peg.1996.
- 0.5 O2 [cytosol] + 6 H+ [cytosol] + 2 Cytochrome c2+ [cytosol] <-> H2O [cytosol] + 4 H+ [extracellular] + 2 Cytochrome c3+ [cytosol]. cytochrome-c oxidase (H+/e- = 2) (EC 1.9.3.1), encoded by (peg.1001) or (peg.2531 and peg.2532) or (peg.693 and peg.694) or (peg.698) or (peg.996 and peg.997).
- H2O [cytosol] + ATP [cytosol] + methanesulfonate [extracellular] -> ADP [cytosol] + Phosphate [cytosol] + H+ [cytosol] + methanesulfonate [cytosol]. methanesulfonate transport via ABC system, encoded by (peg.367) or (peg.377).
- O2 + FMNH2 + methanesulfonate -> H2O + FMN + Formaldehyde + Sulfite in the cytosol. FMNH2-dependent monooxygenase (methanesulfonate) (EC 1.14.14.34), encoded by peg.376.
- H2O [cytosol] + ATP [cytosol] + Phosphate [extracellular] <-> ADP [cytosol] + 2 Phosphate [cytosol] + H+ [cytosol]. Orthophosphate-ABC transport (EC 3.6.3.27, 3.A.1.7.-, 7.3.2.1), encoded by peg.197 and peg.198 and peg.200 and peg.199.
- H+ [extracellular] + Nitrate [extracellular] <-> H+ [cytosol] + Nitrate [cytosol]. nitrate transport in via proton symport, encoded by peg.1016.
- H+ + hexadecanoyl-acp + Malonyl-acyl-carrierprotein- -> CO2 + ACP + 3-Oxooctodecanoyl-ACP in the cytosol. 3-Oxooctodecanoyl-ACP:malonyl-[acyl-carrier-protein] C-acyltransferase (decarboxylating) (EC 2.3.1.0), encoded by peg.1307 and peg.1406.
- NADPH + H+ + 3-Oxooctodecanoyl-ACP <-> NADP + 3-Hydroxyoctodecanoyl-ACP in the cytosol. 3-Hydroxyoctodecanoyl-ACP:NADP+ oxidoreductase (EC 1.1.1.0), encoded by peg.1309.
- 3-Hydroxyoctodecanoyl-ACP <-> H2O + trans-Octodec-2-enoyl-ACP in the cytosol. trans-Octodec-2-enoyl-ACP hydro-lyase (EC 4.2.1.0), encoded by (peg.2007) or (peg.2041).
- NADH + H+ + trans-Octodec-2-enoyl-ACP -> NAD + Octodecanoyl-ACP in the cytosol. trans-Octodec-2-enoyl-ACP:NAD+ oxidoreductase (A-specific) (EC 1.3.1.0), encoded by peg.29.
- H2O [cytosol] + ATP [cytosol] + Fe2+ [extracellular] -> ADP [cytosol] + Phosphate [cytosol] + H+ [cytosol] + Fe2+ [cytosol]. iron (II) transport via ABC system, encoded by peg.2778.
- H+ [cytosol] + Na+_Na [extracellular] <-> H+ [extracellular] + Na+_Na [cytosol]. Proton sodium antiport, encoded by (peg.280) or (peg.2932).
- (S)-3-Hydroxytetradecanoyl-CoA <-> H2O + (2E)-Tetradecenoyl-CoA in the cytosol. (S)-3-Hydroxytetradecanoyl-CoA hydro-lyase (EC 4.2.1.17), encoded by (peg.3002) or (peg.314).
- NADH + H+ + (2E)-Tetradecenoyl-CoA -> NAD + Myristoyl-CoA in the cytosol. acyl-CoA dehydrogenase (tetradecanoyl-CoA) (EC 1.3.99.3), encoded by (peg.150) or (peg.3004).
- CTP + 1,2-didodecanoyl-sn-glycerol 3-phosphate <-> PPi + CDP-1,2-didodecanoylglycerol in the cytosol. CDP-diacylglycerol synthetase (n-C12:0) (EC 2.7.7.41), encoded by peg.2045.
- L-Serine + CDP-1,2-didodecanoylglycerol -> CMP + H+ + phosphatidylserine didodecanoyl in the cytosol. Phosphatidylserine syntase (n-C12:0) (EC 2.7.8.8), encoded by peg.1997.
- 2 H+ + phosphatidylserine didodecanoyl <-> CO2 + phosphatidylethanolamine didodecanoyl in the cytosol. Phosphatidylserine decarboxylase (n-C12:0) (EC 4.1.1.65), encoded by peg.1996.
- H2O [cytosol] + ATP [cytosol] + Sulfate [extracellular] -> ADP [cytosol] + Phosphate [cytosol] + Sulfate [cytosol] + H+ [cytosol]. Sulfate-ABC transport (EC 3.6.3.25), encoded by peg.2839.
- H2O + ATP + GTP + Sulfate <-> Phosphate + PPi + GDP + APS in the cytosol. Sulfate adenyltransferase (EC 2.7.7.4), encoded by peg.2843 and peg.2844.
- Sulfate [extracellular] + H+ [extracellular] <-> Sulfate [cytosol] + H+ [cytosol]. sulfate transport in via proton symport (EC 2.A.53.-.-), encoded by UNIVERSAL.
- UDP-N-acetylglucosamine <-> UDP-N-acetyl-D-galactosamine in the cytosol. UDP-N-acetyl-D-glucosamine 4-epimerase (EC 5.1.3.7), encoded by (peg.1767) or (peg.1776) or (peg.2307).
- NAD + (S)-Hydroxyhexanoyl-CoA <-> NADH + H+ + 3-Oxohexanoyl-CoA in the cytosol. (S)-Hydroxyhexanoyl-CoA:NAD+ oxidoreductase (EC 1.1.1.35), encoded by (peg.3002) or (peg.990).
- NADH [cytosol] + 4.5 H+ [cytosol] + Ubiquinone-8 [cytosol] <-> NAD [cytosol] + 3.5 H+ [extracellular] + Ubiquinol-8 [cytosol]. NADH dehydrogenase (ubiquinone-8 & 3.5 protons) (EC 1.6.5.3), encoded by peg.1045 and peg.1046 and peg.1047 and peg.1049 and peg.1050 and peg.1051 and peg.1100 and peg.2166 and peg.2167 and peg.2168 and peg.2169 and peg.2170 and peg.2171 and peg.2172.
- H2O [cytosol] + ATP [cytosol] + Isethionate [extracellular] -> ADP [cytosol] + Phosphate [cytosol] + H+ [cytosol] + Isethionate [cytosol]. Isethionate transport via ABC system, encoded by (peg.367) or (peg.377).
- O2 + FMNH2 + Isethionate -> H2O + FMN + Sulfite + Glycolaldehyde in the cytosol. FMNH2-dependent monooxygenase (EC 1.14.14.5), encoded by peg.376.
- H2O + NAD + Glycolaldehyde <-> NADH + 2 H+ + Glycolate in the cytosol. glycolaldehyde:NAD+ oxidoreductase (EC 1.2.1.21), encoded by GAPFILLING.
- O2 + Glycolate -> H2O2 + Glyoxalate in the cytosol. (S)-2-Hydroxy-acid:oxygen 2-oxidoreductase (EC 1.1.3.15), encoded by peg.2504.
- H2O [cytosol] + ATP [cytosol] + Spermidine [extracellular] -> ADP [cytosol] + Phosphate [cytosol] + H+ [cytosol] + Spermidine [cytosol]. Spermidine-ABC transport (EC 3.6.3.31), encoded by peg.944 and peg.974 and peg.975.
- CTP + 1,2-dihexadecanoyl-sn-glycerol 3-phosphate <-> PPi + CDP-1,2-dihexadecanoylglycerol in the cytosol. CDP-diacylglycerol synthetase (n-C16:0) (EC 2.7.7.41), encoded by peg.2045.
- L-Serine + CDP-1,2-dihexadecanoylglycerol -> CMP + H+ + phosphatidylserine dihexadecanoyl in the cytosol. Phosphatidylserine syntase (n-C16:0) (EC 2.7.8.8), encoded by peg.1997.
- 2 H+ + phosphatidylserine dihexadecanoyl <-> CO2 + phosphatidylethanolamine dihexadecanoyl in the cytosol. Phosphatidylserine decarboxylase (n-C16:0) (EC 4.1.1.65), encoded by peg.1996.
- (S)-3-Hydroxyhexadecanoyl-CoA <-> H2O + (2E)-Hexadecenoyl-CoA in the cytosol. (S)-3-Hydroxyhexadecanoyl-CoA hydro-lyase (EC 4.2.1.17), encoded by (peg.3002) or (peg.314).
- NADH + H+ + (2E)-Hexadecenoyl-CoA -> NAD + Palmitoyl-CoA in the cytosol. acyl-CoA dehydrogenase (hexadecanoyl-CoA) (EC 1.3.99.3), encoded by (peg.150) or (peg.3004).
- Mn2+ [extracellular] + H+ [extracellular] -> Mn2+ [cytosol] + H+ [cytosol]. manganese transport in via proton symport (EC 2.A.55.-.-), encoded by peg.1114.
- CTP + 1,2-dioctadec-11-enoyl-sn-glycerol 3-phosphate <-> PPi + CDP-1,2-dioctadec-11-enoylglycerol in the cytosol. CDP-diacylglycerol synthetase (n-C18:1) (EC 2.7.7.41), encoded by peg.2045.
- L-Serine + CDP-1,2-dioctadec-11-enoylglycerol -> CMP + H+ + phosphatidylserine dioctadec-11-enoyl in the cytosol. Phosphatidylserine syntase (n-C18:1) (EC 2.7.8.8), encoded by peg.1997.
- 2 H+ + phosphatidylserine dioctadec-11-enoyl <-> CO2 + phosphatidylethanolamine dioctadec-11-enoyl in the cytosol. Phosphatidylserine decarboxylase (n-C18:1) (EC 4.1.1.65), encoded by peg.1996.
- NAD + (R)-3-Hydroxybutanoate <-> NADH + H+ + Acetoacetate in the cytosol. (R)-3-Hydroxybutanoate:NAD+ oxidoreductase (EC 1.1.1.30), encoded by peg.2835.
- NAD + TTP <-> NADP + dTDP in the cytosol. NAD kinase (dTTP) (EC 2.7.1.23), encoded by peg.2204.
- dTDP-rhamnose + kdo-phospho-heptosyl-phospho-heptosyl-heptosyl-kdo2-lipidA <-> dTDP + inner core oligosaccharide lipid A in the cytosol. rhamnosyltransferase I (LPS core biosynthesis), encoded by INITIALGAPFILLING.
- UDP-glucose + inner core oligosaccharide lipid A <-> UDP + glucosyl-inner core oligosaccharide lipid A in the cytosol. glucosyltransferase I (LPS core synthesis) (EC 2.4.1.-), encoded by INITIALGAPFILLING.
- UDP-glucose + glucosyl-inner core oligosaccharide lipid A <-> UDP + galactosyl-glucosyl-inner core oligosaccharide lipid A in the cytosol. galactosyltransferase I (LPS core synthesis) (EC 2.4.1.-), encoded by INITIALGAPFILLING.
- UDP-glucose + galactosyl-glucosyl-inner core oligosaccharide lipid A <-> UDP + glucosyl-galactosyl-glucosyl-inner core oligosaccharide lipid A in the cytosol. glucosyltransferase II (LPS core synthesis) (EC 2.4.1.-), encoded by INITIALGAPFILLING.
- UDP-glucose + glucosyl-galactosyl-glucosyl-inner core oligosaccharide lipid A <-> UDP + glucosyl-glucosyl-galactosyl-glucosyl-inner core oligosaccharide lipid A in the cytosol. glucosyltransferase III (LPS core synthesis) (EC 2.4.1.-), encoded by INITIALGAPFILLING.
- ADP-L-glycero-D-manno-heptose + glucosyl-glucosyl-galactosyl-glucosyl-inner core oligosaccharide lipid A <-> ADP + core oligosaccharide lipid A in the cytosol. heptosyltransferase IV (LPS core synthesis) (EC 2.4.1.56), encoded by INITIALGAPFILLING.
- FAD + Butyryl-CoA <-> Crotonyl-CoA + FADH2 in the cytosol. Butanoyl-CoA:oxygen 2-oxidoreductase (EC 1.3.3.6), encoded by peg.3027.
- H2O [cytosol] + ATP [cytosol] + Pb [cytosol] -> ADP [cytosol] + Phosphate [cytosol] + H+ [cytosol] + Pb [extracellular]. Lead (Pb+2) ABC transporter, encoded by (peg.1227) or (peg.2982) or (peg.471).
- H2O2 + 2 GSH -> 2 H2O + Oxidized glutathione in the cytosol. Glutathione:hydrogen-peroxide oxidoreductase (EC 1.11.1.9), encoded by peg.2621.
- NADP + 2 GSH <-> NADPH + H+ + Oxidized glutathione in the cytosol. glutathione:NADP+ oxidoreductase (EC 1.8.1.7), encoded by peg.1985.
- H2O [cytosol] + ATP [cytosol] + Sulfoacetate [extracellular] -> ADP [cytosol] + Phosphate [cytosol] + H+ [cytosol] + Sulfoacetate [cytosol]. sulfoacetate transport via ABC system, encoded by (peg.367) or (peg.377).
- O2 + FMNH2 + Sulfoacetate -> H2O + Glyoxalate + FMN + Sulfite in the cytosol. FMNH2-dependent monooxygenase (sulfoacetate), encoded by peg.376.
- NAD + (S)-3-Hydroxyhexadecanoyl-CoA <-> NADH + H+ + 3-Oxopalmitoyl-CoA in the cytosol. (S)-3-Hydroxyhexadecanoyl-CoA:NAD+ oxidoreductase (EC 1.1.1.35), encoded by (peg.3002) or (peg.990).
- H2O [cytosol] + ATP [cytosol] + Zn2+ [extracellular] -> ADP [cytosol] + Phosphate [cytosol] + Zn2+ [cytosol] + H+ [cytosol]. Zinc-ABC transport (EC 3.A.1.15.-, 7.2.2.s), encoded by peg.474 and peg.475 and peg.476.
- H2O + Cyanate -> Carbamate in the cytosol. carbamate hydro-lyase (EC 4.2.1.104), encoded by peg.2117.
- 2 H+ + Carbamate <-> CO2 + NH3 in the cytosol. carbamate hydro-lyase (EC 4.2.1.104), spontaneous (no gene).
- ATP + Nicotinamide ribonucleotide <-> NAD + PPi in the cytosol. ATP:nicotinamide-nucleotide adenylyltransferase (EC 2.7.7.18), encoded by peg.137.
- NAD + Dihydrolipolprotein <-> NADH + H+ + Lipoylprotein in the cytosol. dihydrolipoylprotein:NAD+ oxidoreductase (EC 1.8.1.4), encoded by peg.2099 and peg.2100.
- CTP + 1,2-dianteisopentadecanoyl-sn-glycerol 3-phosphate <-> PPi + CDP-1,2-dianteisopentadecanoylglycerol in the cytosol. anteisopentadecanoyl-phosphatidate cytidylyltransferase (EC 2.7.7.41), encoded by peg.2045.
- L-Serine + CDP-1,2-dianteisopentadecanoylglycerol -> CMP + H+ + Dianteisopentadecanoylphosphatidylserine in the cytosol. anteisopentadecanoyl-CDPdiacylglycerol-serine O-phosphatidyltransferase (EC 2.7.8.8), encoded by peg.1997.
- 2 H+ + Dianteisopentadecanoylphosphatidylserine <-> CO2 + Dianteisopentadecanoylphosphatidylethanolamine in the cytosol. anteisopentadecanoyl-phosphatidylserine decarboxylase (EC 4.1.1.65), encoded by peg.1996.
- CTP + 1,2-dihexadec-9-enoyl-sn-glycerol 3-phosphate <-> PPi + CDP-1,2-dihexadec-9-enoylglycerol in the cytosol. CDP-diacylglycerol synthetase (n-C16:1) (EC 2.7.7.41), encoded by peg.2045.
- L-Serine + CDP-1,2-dihexadec-9-enoylglycerol -> CMP + H+ + phosphatidylserine dihexadec-9-enoyl in the cytosol. Phosphatidylserine syntase (n-C16:1) (EC 2.7.8.8), encoded by peg.1997.
- 2 H+ + phosphatidylserine dihexadec-9-enoyl <-> CO2 + phosphatidylethanolamine dihexadec-9enoyl in the cytosol. Phosphatidylserine decarboxylase (n-C16:1) (EC 4.1.1.65), encoded by peg.1996.
- NADP + Glycerate <-> NADPH + H+ + Tartronate semialdehyde in the cytosol. (R)-Glycerate:NADP+ oxidoreductase (EC 1.1.1.60), encoded by peg.1975.
- NAD + (S)-Hydroxyoctanoyl-CoA <-> NADH + H+ + 3-Oxooctanoyl-CoA in the cytosol. (S)-Hydroxyoctanoyl-CoA:NAD+ oxidoreductase (EC 1.1.1.35), encoded by (peg.3002) or (peg.990).
- NAD + (3S)-3-Hydroxyadipyl-CoA <-> NADH + H+ + 3-Oxoadipyl-CoA in the cytosol. (S)-3-hydroxyacyl-CoA:NAD+ oxidoreductase (EC 1.1.1.35), encoded by (peg.3002) or (peg.990).
- CTP + 1,2-diisopentadecanoyl-sn-glycerol 3-phosphate <-> PPi + CDP-1,2-diisopentadecanoylglycerol in the cytosol. isopentadecanoyl-phosphatidate cytidylyltransferase (EC 2.7.7.41), encoded by peg.2045.
- L-Serine + CDP-1,2-diisopentadecanoylglycerol -> CMP + H+ + Diisopentadecanoylphosphatidylserine in the cytosol. isopentadecanoyl-CDPdiacylglycerol-serine O-phosphatidyltransferase (EC 2.7.8.8), encoded by peg.1997.
- 2 H+ + Diisopentadecanoylphosphatidylserine <-> CO2 + Diisopentadecanoylphosphatidylethanolamine in the cytosol. isopentadecanoyl-phosphatidylserine decarboxylase (EC 4.1.1.65), encoded by peg.1996.
- NAD + (S)-3-Hydroxydodecanoyl-CoA <-> NADH + H+ + 3-Oxododecanoyl-CoA in the cytosol. (S)-3-Hydroxydodecanoyl-CoA:NAD+ oxidoreductase (EC 1.1.1.35), encoded by (peg.3002) or (peg.990).
- (S)-3-Hydroxydodecanoyl-CoA <-> H2O + (2E)-Dodecenoyl-CoA in the cytosol. (S)-3-Hydroxydodecanoyl-CoA hydro-lyase (EC 4.2.1.17), encoded by (peg.3002) or (peg.314).
- NADH + H+ + (2E)-Dodecenoyl-CoA -> NAD + Lauroyl-CoA in the cytosol. acyl-CoA dehydrogenase (dodecanoyl-CoA) (EC 1.3.99.3), encoded by (peg.150) or (peg.3004).
- H2O [cytosol] + ATP [cytosol] + Putrescine [extracellular] -> ADP [cytosol] + Phosphate [cytosol] + H+ [cytosol] + Putrescine [cytosol]. Putrescine-ABC transport (EC 3.6.3.31), encoded by peg.944 and peg.974 and peg.975.
- (S)-Hydroxyoctanoyl-CoA <-> H2O + (2E)-Octenoyl-CoA in the cytosol. (S)-Hydroxyoctanoyl-CoA hydro-lyase (EC 4.2.1.17), encoded by (peg.3002) or (peg.314).
- NADH + H+ + (2E)-Octenoyl-CoA -> NAD + Octanoyl-CoA in the cytosol. acyl-CoA dehydrogenase (octanoyl-CoA) (EC 1.3.99.3), encoded by (peg.150) or (peg.3004).
- O2 + S-Dihydroorotate -> H2O2 + Orotate in the cytosol. (S)-Dihydroorotate:oxygen oxidoreductase (EC 1.3.3.1), encoded by peg.155.
- Isopentenyldiphosphate + Farnesyldiphosphate -> PPi + Geranylgeranyl diphosphate in the cytosol. trans,trans-Farnesyl-diphosphate:isopentenyl-diphosphate (EC 2.5.1.29), encoded by peg.186.
- 2 Geranylgeranyl diphosphate -> PPi + Prephytoene diphosphate in the cytosol. Geranylgeranyl-diphosphate:geranylgeranyl-diphosphate (EC 2.5.1.32), encoded by (peg.1247 and peg.1248) or (peg.1600).
- Prephytoene diphosphate -> PPi + 15-cis-Phytoene in the cytosol. prephytoene diphosphate:geranylgeranyl-diphosphate (EC 2.5.1.32), encoded by (peg.1247 and peg.1248) or (peg.1600).
- Prephytoene diphosphate -> PPi + Phytoene in the cytosol. prephytoene diphosphate:geranylgeranyl-diphosphate (EC 2.5.1.32), encoded by (peg.1247 and peg.1248) or (peg.1600).
- Isopentenyldiphosphate + Geranylgeranyl diphosphate -> PPi + pendp in the cytosol. GGTT (EC 2.5.1.81), encoded by peg.186.
- Isopentenyldiphosphate + pendp -> PPi + all-trans-Hexaprenyl diphosphate in the cytosol. PPTT (EC 2.5.1.33), encoded by peg.186.
- Isopentenyldiphosphate + all-trans-Hexaprenyl diphosphate -> PPi + all-trans-Heptaprenyl diphosphate in the cytosol. trans-hexaprenyltranstransferase (EC 2.5.1.30), encoded by peg.186.
- Isopentenyldiphosphate + all-trans-Heptaprenyl diphosphate -> PPi + Farnesylfarnesylgeraniol in the cytosol. rxn12008 (EC 2.5.1.-), encoded by peg.186.
- NAD + (S)-3-Hydroxytetradecanoyl-CoA <-> NADH + H+ + 3-Oxotetradecanoyl-CoA in the cytosol. (S)-3-Hydroxytetradecanoyl-CoA:NAD+ oxidoreductase (EC 1.1.1.35), encoded by (peg.3002) or (peg.990).
- K+ [extracellular] <-> K+ [cytosol]. Potassium uptake (EC 1.A.1.-.-), encoded by peg.416.
- AMP + H+ + Triphosphate <-> ADP + PPi in the cytosol. adenylate kinase (Inorganic triphosphate) (EC 2.7.4.3), encoded by peg.1388.
- H2O [cytosol] + ATP [cytosol] + ethanesulfonate [extracellular] -> ADP [cytosol] + Phosphate [cytosol] + H+ [cytosol] + ethanesulfonate [cytosol]. ethanesulfonate transport via ABC system, encoded by (peg.367) or (peg.377).
- O2 + FMNH2 + ethanesulfonate -> H2O + FMN + Acetaldehyde + Sulfite in the cytosol. FMNH2-dependent monooxygenase (ethanesulfonate), encoded by peg.376.
- H+ + H2CO3 <-> H2O + CO2 in the cytosol. Carbonic acid hydro-lyase (EC 4.2.1.1), encoded by peg.2871.
- H2O + dUMP -> Phosphate + H+ + Deoxyuridine in the cytosol. 5'-nucleotidase (dUMP) (EC 3.1.3.5), encoded by peg.1609.
- ITP + Cytidine <-> CMP + IDP in the cytosol. ITP:cytidine 5'-phosphotransferase (EC 2.7.1.48), encoded by peg.678.
- CTP + 1,2-diisotetradecanoyl-sn-glycerol 3-phosphate <-> PPi + CDP-1,2-diisotetradecanoylglycerol in the cytosol. isotetradecanoyl-phosphatidate cytidylyltransferase (EC 2.7.7.41), encoded by peg.2045.
- L-Serine + CDP-1,2-diisotetradecanoylglycerol -> CMP + H+ + Diisotetradecanoylphosphatidylserine in the cytosol. isotetradecanoyl-CDPdiacylglycerol-serine O-phosphatidyltransferase (EC 2.7.8.8), encoded by peg.1997.
- 2 H+ + Diisotetradecanoylphosphatidylserine <-> CO2 + Diisotetradecanoylphosphatidylethanolamine in the cytosol. isotetradecanoyl-phosphatidylserine decarboxylase (EC 4.1.1.65), encoded by peg.1996.
- H2O + PPi -> 2 Phosphate + 2 H+ in the cytosol. Pyrophosphate phosphohydrolase (EC 3.6.1.1), encoded by peg.176.
- NAD + (S)-Hydroxydecanoyl-CoA <-> NADH + H+ + 3-Oxodecanoyl-CoA in the cytosol. (S)-Hydroxydecanoyl-CoA:NAD+ oxidoreductase (EC 1.1.1.35), encoded by (peg.3002) or (peg.990).
- Phosphate [cytosol] + H+ [cytosol] -> Phosphate [extracellular] + H+ [extracellular]. PIt6 (EC 2.A.20.-.-), encoded by peg.1444.
- H2O [cytosol] + ATP [cytosol] + Taurine [extracellular] -> ADP [cytosol] + Phosphate [cytosol] + H+ [cytosol] + Taurine [cytosol]. Taurine-ABC transport (EC 3.6.3.36, 3.A.1.17.-), encoded by (peg.367) or (peg.377).
- O2 + Taurine + FMNH2 -> H2O + FMN + Sulfite + Aminoacetaldehyde in the cytosol. FMN-dependent monooxygenase (taurine) (EC 1.14.14.5), encoded by peg.376.
- H2O [cytosol] + ATP [cytosol] + Cd2+ [cytosol] -> ADP [cytosol] + Phosphate [cytosol] + H+ [cytosol] + Cd2+ [extracellular]. cadmium transport out via ABC system (EC 3.6.3.3, 3.6.3.46, 3.A.3.-.-), encoded by (peg.1227) or (peg.2982) or (peg.471).
- UDP-N-acetylglucosamine + Phosphoenolpyruvate <-> Phosphate + H+ + UDP-N-acetylglucosamine enolpyruvate in the cytosol. Phosphoenolpyruvate:UDP-N-acetyl-D-glucosamine (EC 2.5.1.7), encoded by peg.716.
- NADPH + H+ + UDP-N-acetylglucosamine enolpyruvate -> NADP + UDP-MurNAc in the cytosol. UDP-N-acetylmuramate:NADP+ oxidoreductase (EC 1.1.1.158, 1.3.1.98), encoded by peg.1756.
- ATP + 2 D-Alanine -> ADP + Phosphate + H+ + Ala-Ala in the cytosol. D-AlanineD-Alanine ligase (ADP-forming) (EC 6.3.2.4), encoded by peg.1757.
- ATP + Ala-Ala + UDP-N-acetylmuramoyl-L-alanyl-D-gamma-glutamyl-meso-2-6-diaminopimelate -> ADP + Phosphate + H+ + UDP-N-acetylmuramoyl-L-alanyl-D-glutamyl-6-carboxy-L-lysyl-D-alanyl- D-alanine in the cytosol. UDP-N-acetylmuramoyl-L-alanyl-D-glutamyl-meso-2,6- (EC 6.3.2.15), encoded by peg.866.
- S-Dihydroorotate + Ubiquinone-8 -> Orotate + Ubiquinol-8 in the cytosol. dihydoorotic acid dehydrogenase (quinone8) (EC 1.3.3.1, 1.3.5.2), encoded by peg.155.
- H2O + ATP -> ADP + Phosphate + H+ in the cytosol. ATP phosphohydrolase (protein-secreting) (EC 3.6.1.3), spontaneous (no gene).
- H+ + 2-isopropyl-3-oxosuccinate -> CO2 + 4MOP in the cytosol. 2-Oxo-4-methyl-3-carboxypentanoate decarboxylation, spontaneous (no gene).
- H2O + 5-Hydroxyisourate -> CO2 + (R)-Allantoin in the cytosol. rxn04132, spontaneous (no gene).
- H2O + 5-Hydroxyisourate -> CO2 + Allantoin in the cytosol. rxn04133, spontaneous (no gene).
- H2O [cytosol] -> H2O [extracellular]. H2Ot5, spontaneous (no gene).
- CO2 [extracellular] <-> CO2 [cytosol]. CO2 transport via diffusion, spontaneous (no gene).
- O2 [extracellular] <-> O2 [cytosol]. O2 transport via diffusion, spontaneous (no gene).
- L-Glutamate5-semialdehyde -> H2O + H+ + 1-Pyrroline-5-carboxylate in the cytosol. L-glutamate 5-semialdehyde dehydratase (spontaneous), spontaneous (no gene).
- H+ + 2-Amino-3-oxo-4-phosphonooxybutyrate -> CO2 + 3-Amino-2-oxopropyl phosphate in the cytosol. rxn05116, spontaneous (no gene).
- L-2-Amino-6-oxopimelate -> H2O + H+ + tetrahydrodipicolinate in the cytosol. rxn03012 (EC 3.5.99.-), spontaneous (no gene).
- H+ + L-2-Amino-acetoacetate -> CO2 + Aminoacetone in the cytosol. L-2-amino-3-oxobutanoate decarboxylation (spontaneous), spontaneous (no gene).
- H+ + 5-Hydroxy-2-oxo-4-ureido-2,5-dihydro-1H-imidazole-5-carboxylate -> CO2 + (R)-Allantoin in the cytosol. rxn04457, spontaneous (no gene).
- H+ + 5-Hydroxy-2-oxo-4-ureido-2,5-dihydro-1H-imidazole-5-carboxylate -> CO2 + Allantoin in the cytosol. rxn04456 (EC 4.1.1.-), spontaneous (no gene).
- 2-Aminoadipate 6-semialdehyde -> H2O + H+ + delta1-Piperideine-6-L-carboxylate in the cytosol. 2-Aminoadipate 6-semialdehyde (EC 1.4.1.18), spontaneous (no gene).
- 2-Oxo-6-aminocaproate -> H2O + H+ + delta1-Piperideine-2-carboxylate in the cytosol. 6-Amino-2-oxohexanoate cyclation, spontaneous (no gene).
- Urea [extracellular] <-> Urea [cytosol]. Urea transport via facilitate diffusion, spontaneous (no gene).
- Cl- [extracellular] <-> Cl- [cytosol]. chlorideion transport out via diffusion, encoded by UNIVERSAL.
- H2O [cytosol] + ATP [cytosol] + Mg_Mg [extracellular] -> ADP [cytosol] + Phosphate [cytosol] + H+ [cytosol] + Mg_Mg [cytosol]. magnesium transport via ABC system (EC 3.6.3.2, 7.2.2.m), encoded by UNIVERSAL.
- H2O [cytosol] + ATP [cytosol] + fe3 [extracellular] -> ADP [cytosol] + Phosphate [cytosol] + H+ [cytosol] + fe3 [cytosol]. Fe3+-ABC transport (EC 3.6.3.30, 7.2.2.e), encoded by UNIVERSAL.
- H2O + UDP-2,3-bis(3-hydroxytetradecanoyl)glucosamine -> UMP + Lipid X in the cytosol. UDP-2,3-bis(3-hydroxytetradecanoyl)glucosamine diphosphatase (EC 3.6.1.-), encoded by INITIALGAPFILLING.
- H+ + 3-Octaprenyl-4-hydroxybenzoate -> CO2 + 2-Octaprenylphenol in the cytosol. Octaprenyl-hydroxybenzoate decarboxylase (EC 4.1.1.-), encoded by INITIALGAPFILLING.
- H2O + D-Glycero-D-manno-heptose1-7-bisphosphate -> Phosphate + H+ + D-Glycero-D-manno-heptose1-phosphate in the cytosol. D-glycero-D-manno-heptose 1,7-bisphosphate phosphatase (EC 3.1.-.-), encoded by INITIALGAPFILLING.
- kdo2-lipid iva + Dodecanoyl-ACP -> Lauroyl-KDO2-lipid IV(A) + ACP in the cytosol. Endotoxin Synthesis (lauroyl transferase) (EC 2.3.1.-), encoded by INITIALGAPFILLING.
- Lauroyl-KDO2-lipid IV(A) + Myristoyl-ACP -> kdo2-lipid a + ACP in the cytosol. Endotoxin Synthesis (myristoyl transferase) (EC 2.3.1.-), encoded by INITIALGAPFILLING.
- kdo2-lipid a + ADP-L-glycero-D-manno-heptose <-> ADP + heptosyl-kdo2-lipidA in the cytosol. heptosyltransferase I (LPS core synthesis) (EC 2.4.1.-), encoded by peg.1768.
- ADP-L-glycero-D-manno-heptose + heptosyl-kdo2-lipidA <-> ADP + heptosyl-heptosyl-kdo2-lipidA in the cytosol. heptosyltransferase II (LPS core synthesis) (EC 2.4.1.-), encoded by peg.1771.
- ATP + heptosyl-heptosyl-kdo2-lipidA <-> ADP + phospho-heptosyl-heptosyl-kdo2-lipidA in the cytosol. LPS heptose kinase I (LPS core synthesis) (EC 2.7.-.-), encoded by INITIALGAPFILLING.
- ADP-L-glycero-D-manno-heptose + phospho-heptosyl-heptosyl-kdo2-lipidA <-> ADP + heptosyl-phospho-heptosyl-heptosyl-kdo2-lipidA in the cytosol. heptosyltransferase III (LPS core synthesis) (EC 2.4.1.-), encoded by INITIALGAPFILLING.
- ATP + heptosyl-phospho-heptosyl-heptosyl-kdo2-lipidA <-> ADP + phospho-heptosyl-phospho-heptosyl-heptosyl-kdo2-lipidA in the cytosol. LPS heptose kinase II (LPS core synthesis), encoded by INITIALGAPFILLING.
- CMP-KDO + phospho-heptosyl-phospho-heptosyl-heptosyl-kdo2-lipidA <-> CMP + kdo-phospho-heptosyl-phospho-heptosyl-heptosyl-kdo2-lipidA in the cytosol. 3-deoxy-D-manno-octulosonic acid transferase III (LPS core biosynthesis), encoded by INITIALGAPFILLING.
- Chorismate -> Pyruvate + 4-Hydroxybenzoate in the cytosol. chorismate pyruvate-lyase (4-hydroxybenzoate-forming) (EC 4.1.3.40), encoded by GAPFILLING.
- D-Arabinose5-phosphate <-> D-Ribulose5-phosphate in the cytosol. D-Arabinose-5-phosphate ketol-isomerase (EC 5.3.1.13), encoded by GAPFILLING.
- HMG-CoA <-> H2O + 3-Methylglutaconyl-CoA in the cytosol. (S)-3-Hydroxy-3-methylglutaryl-CoA hydro-lyase (EC 4.2.1.18), encoded by GAPFILLING.
- H2O + L-histidinol-phosphate -> Phosphate + H+ + L-Histidinol in the cytosol. L-Histidinol-phosphate phosphohydrolase (EC 3.1.3.15), encoded by GAPFILLING.
- 3 O2 + 2 ProtoporphyrinogenIX <-> 6 H2O + 2 Protoporphyrin in the cytosol. Protoporphyrinogen-IX:oxygen oxidoreductase (EC 1.3.3.4), encoded by GAPFILLING.
- H2O + 3-Deoxy-D-manno-octulosonate8-phosphate -> Phosphate + H+ + KDO in the cytosol. 3-Deoxy-D-manno-octulosonate-8-phosphate 8-phosphohydrolase (EC 3.1.3.45), encoded by GAPFILLING.
- 3 H2O + 7,8-Dihydroneopterin 3'-triphosphate -> 3 Phosphate + 3 H+ + Dihydroneopterin in the cytosol. 2-Amino-4-hydroxy-6-(erythro-1,2,3-trihydroxypropyl) (EC 3.1.3.1), encoded by GAPFILLING.
- ADC -> Pyruvate + H+ + ABEE in the cytosol. 4-amino-4-deoxychorismate pyruvate-lyase (EC 4.1.3.38), encoded by GAPFILLING.
- H2O + 5-Amino-6--5-phosphoribitylaminouracil -> Phosphate + H+ + 4--1-D-Ribitylamino-5-aminouracil in the cytosol. pyrimidine phosphatase (EC 3.1.3.-), encoded by GAPFILLING.
- H2O [cytosol] + ATP [cytosol] + Co2+ [extracellular] -> ADP [cytosol] + Phosphate [cytosol] + H+ [cytosol] + Co2+ [cytosol]. Cobalt-ABC transport, encoded by GAPFILLING.
- H2O [cytosol] + ATP [cytosol] + Thiamin [extracellular] -> ADP [cytosol] + Phosphate [cytosol] + H+ [cytosol] + Thiamin [cytosol]. Thiamin-ABC transport (EC 7.6.2.p), encoded by GAPFILLING.
- ATP + Thiamin <-> AMP + TPP in the cytosol. ATP:thiamin pyrophosphotransferase (EC 2.7.6.2), encoded by GAPFILLING.
- H2O [cytosol] + ATP [cytosol] + Ca2+ [extracellular] -> ADP [cytosol] + Phosphate [cytosol] + Ca2+ [cytosol] + H+ [cytosol]. calcium transport via ABC system (EC 3.6.3.-), encoded by GAPFILLING.
- Maltose + Amylotriose <-> D-Glucose + Maltotetraose in the cytosol. Amylomaltase (maltotriose) (EC 2.4.1.25, 2.4.1.8, 3.2.1.20), encoded by peg.1972.
- Maltose + Maltotetraose <-> D-Glucose + Maltopentaose in the cytosol. Amylomaltase (maltotetraose) (EC 2.4.1.25, 2.4.1.8, 3.2.1.20), encoded by peg.1972.
- Maltose + Maltopentaose <-> D-Glucose + Maltohexaose in the cytosol. Amylomaltase (maltopentaose) (EC 2.4.1.25, 2.4.1.8, 3.2.1.20), encoded by peg.1972.
- Maltose + Maltohexaose <-> D-Glucose + Maltoheptaose in the cytosol. Amylomaltase (maltohexaose) (EC 2.4.1.25), encoded by peg.1972.
- ATP -> PPi + cAMP in the cytosol. ATP pyrophosphate-lyase (cyclizing) (EC 4.6.1.1), encoded by peg.3049.
- H2O [cytosol] + ATP [cytosol] + Cu2+ [extracellular] -> ADP [cytosol] + Phosphate [cytosol] + Cu2+ [cytosol] + H+ [cytosol]. Copper transport via ABC system, encoded by (peg.1227) or (peg.2982) or (peg.471).
- H2O [cytosol] + ATP [cytosol] + Cu2+ [cytosol] -> ADP [cytosol] + Phosphate [cytosol] + Cu2+ [extracellular] + H+ [cytosol]. Copper export via ATPase (EC 3.6.3.-, 3.6.3.4, 3.A.3.-.-), encoded by (peg.1227) or (peg.2982) or (peg.471).